SRR9220106.asm1 (Gibbons-Lab/2021_microbiome_course_data): genome-scale metabolic model of an organism or community that the file does not name
File SRR9220106.asm1.xml.gz in the GitHub repository Gibbons-Lab/2021_microbiome_course_data.
Description: This model was built with CarveMe version 1.5.1

The model has 4048 reactions, 2219 metabolites and 1667 genes. Metabolites by compartment: cytosol 1271, periplasm 482, extracellular space 466.
The model file names no subsystems; reactions are grouped by the subsystem or pathway that their identifiers have in BiGG, VMH, KEGG or MetaCyc, so a group may be only a fragment of its pathway.

Subsystems (reactions, genes):
- Exchange and demand reactions: 462, 0
- Transport, Inner Membrane: 414, 342
- Transport, Outer Membrane Porin: 285, 13
- Transport: 230, 268
- Alternate Carbon Metabolism: 214, 269
- Cofactor and Prosthetic Group Biosynthesis: 164, 187
- Glycerophospholipid metabolism: 161, 29
- Nucleotide Salvage Pathway: 150, 127
- Fatty Acid Metabolism: 141, 19
- Inorganic Ion Transport and Metabolism: 106, 117
- Transport, Outer Membrane: 99, 27
- PHAs Metabolism: 96, 4
- Transport, extracellular: 65, 81
- Oxidative Phosphorylation: 60, 119
- Arginine and proline metabolism: 58, 56
- Membrane Lipid Metabolism: 57, 25
- Reactions with no subsystem: 55, 50
- Cell Envelope Biosynthesis: 53, 41
- Nucleotide Metabolism: 47, 19
- Amino Acid Metabolism: 44, 20
- Murein Recycling: 38, 46
- Methionine Metabolism: 33, 30
- Glycolysis / Gluconeogenesis: 32, 62
- Purine and Pyrimidine Biosynthesis: 31, 35
- Nitrogen metabolism: 27, 36
- Tyrosine, Tryptophan, and Phenylalanine Metabolism: 25, 40
- Valine, leucine, and isoleucine metabolism: 24, 33
- Transport, ABC system: 24, 28
- Cofactor and Prosthetic Group Metabolism: 22, 28
- Alternate Carbon and Nitrogen source, Amines and Polyamines Metabolism: 21, 14
- Cysteine Metabolism: 20, 39
- Pyruvate metabolism: 20, 46
- Citric Acid Cycle: 19, 43
- Amino acids and related molecules: 19, 19
- Transport, solvent extrusion: 19, 11
- Threonine and Lysine Metabolism: 18, 32
- Lysine metabolism: 17, 13
- Glycine and Serine Metabolism: 17, 31
- Folate Metabolism: 17, 23
- Carbohydrates and related molecules: 17, 15
- Murein Biosynthesis: 16, 20
- Butanoate metabolism: 15, 24
- Pentose phosphate pathway: 15, 29
- Alternate Carbon and Nitrogen source, Dipeptide Metabolism: 14, 2
- Starch and sucrose metabolism: 14, 15
- ATP-driven transport: 13, 17
- Histidine metabolism: 13, 15
- Valine, leucine and isoleucine degradation: 12, 19
- 4 hydroxyphenylacetate catabolism: 11, 9
- Energy Production and Conversion: 11, 9
- Purine metabolism: 11, 10
- Xenobiotic tolerance: 11, 4
- Aromatic Compounds Degradation, Toluene Pathway: 10, 1
- Carbohydrate Metabolism: 10, 8
- Lipids: 10, 12
- Alanine and Aspartate Metabolism: 10, 20
- Pyrimidine metabolism: 10, 8
- Alternate Carbon and Nitrogen source, D Amino acids Metabolism: 9, 2
- Glutamate metabolism: 9, 21
- Fructose and mannose metabolism: 8, 15
- Methylglyoxal Metabolism: 8, 19
- Vitamins and Cofactor Biosynthesis: 8, 6
- Lipid Metabolism: 8, 7
- Phenylalanine, tyrosine and tryptophan biosynthesis: 8, 8
- Glycine, serine and threonine metabolism: 8, 14
- Aromatic Compound degradation: 8, 8
- Phosphate and sulfur: 8, 3
- Anaplerotic Reactions: 8, 11
- Metabolite Repair: 8, 2
- Central Metabolism: 7, 12
- Lysine biosynthesis: 7, 5
- Fatty Acid Degradation: 7, 9
- Nucleotides: 7, 7
- Secondary transporters: 7, 10
- Energy Metabolism: 7, 15
- Fatty acid activation: 7, 7
- Iron uptake and metabolism: 7, 9
- Glyoxylate Metabolism: 6, 12
- Propanoate metabolism: 6, 6
- Heavy Metal Tolerance: 6, 3
- Terpenoid backbone biosynthesis: 6, 4
- NAD Metabolism: 6, 7
- Polyprenyl Metabolism: 6, 4
- Nucleotides and nucleic acids: 5, 5
- Redox Metabolism: 5, 9
- Tryptophan metabolism: 5, 10
- Sulfur metabolism: 5, 5
- Alternate Carbon and Nitrogen source, Nucleotide Metabolism: 5, 2
- PEP-dependent transporter: 5, 15
- Galactose metabolism: 5, 4
- Membrane bioenergetics: 5, 16
- Glyoxylate and dicarboxylate metabolism: 5, 12
- Folate biosynthesis: 5, 5
- Glycolysis: 4, 3
- Aromatic Acid Breakdown: 4, 8
- Selenoamino acid metabolism: 4, 6
- TCA cycle: 4, 7
- Pyrimidine catabolism: 4, 3
- Fatty acid synthesis: 4, 8
- Xylan Metabolism: 4, 1
- Phenylalanine metabolism: 4, 8
- penicillin breakdown: 3, 4
- Riboflavin metabolism: 3, 8
- Phosphonate and phosphinate metabolism: 3, 1
- Purine metabolism (De novo): 3, 4
- Glycerolipid metabolism: 3, 11
- Vitamin B12 and protoheme metabolism: 3, 2
- Nicotinate and nicotinamide metabolism: 3, 2
- Cell Envelope Biosynthesis, Cellulose Metabolism: 3, 5
- Transport of unknown mechanism: 3, 1
- Lysine degradation: 3, 4
- One carbon pool by folate: 3, 5
- Oxidoreduction of electron transfer metabolites: 3, 5
- Alternate Carbon source: 3, 5
- Glutathione metabolism: 3, 4
- Respiratory chain: 3, 11
- Inorganic polyphosphates metabolism: 3, 2
- Channel-type facilitator: 3, 10
- Cell Wall/Membrane/Envelope Metabolism: 3, 3
- Alternate Carbon: 2, 2
- Pantothenate and CoA biosynthesis: 2, 2
- Ubiquinone and other terpenoid-quinone biosynthesis: 2, 2
- Thiamine metabolism: 2, 2
- Coenzymes and prosthetic groups: 2, 2
- Stickland Reaction: 2, 2
- beta-Alanine metabolism: 2, 2
- Alternate Carbon and Nitrogen source, Ectoine Metabolism: 2, 2
- ROS Detoxification: 2, 4
- Glycerolipid Synthesis: 2, 2
- Other Amino Acid Metabolism: 2, 3
- Sulfite metabolism: 2, 4
- Phenylacetyl-CoA pathway: 2, 5
- Putative Transporters: 2, 2
- Glucan Metabolism: 2, 1
- Tyrosine metabolism: 2, 2
- Mannitol Metabolism: 2, 1
- Nitrite metabolism: 2, 2
- Biomass and maintenance functions: 2, 2
- Gluconeogenesis: 2, 4
- Vitamin B6 metabolism: 2, 3
- Aminosugar metabolism: 2, 4
- Alanine, aspartate and glutamate metabolism: 1, 2
- Aromatic Compounds Degradation, B Ketoadipate pathway: 1, 2
- Benzoate degradation: 1, 2
- Urea cycle and metabolism of amino groups: 1, 2
- Cofactor and Prosthetic Group Biosynthesis, Thiamine Metabolism: 1, 0
- PHB byosynthesis: 1, 1
- Aminosugars metabolism: 1, 1
- Amino acid metabolism: Valine, Leucine and Isoleucine biosynthesis: 1, 3
- Alternate Carbon, Butanediol Metabolism: 1, 2
- Vitamins & Cofactor Biosynthesis: 1, 0
- IMP Biosynthesis: 1, 2
- Ubiquinone Biosynthesis: 1, 1
- Cofactor and Prosthetic Group Biosynthesis, Pantothenate and CoA Biosynthesis: 1, 1
- Urea cycle/amino group metabolism: 1, 1
- ARG transport: 1, 1
- Other function: 1, 1
- Carbon metabolism: 1, 2
- UTP/CTP de novo Synthesis: 1, 1
- Alternate Carbon, Ascorbate and Aldarate Metabolism: 1, 1
- Methionine Salvage: 1, 0
- Methane metabolism: 1, 10
- Photosynthesis: 1, 2
- Cholesterol metabolism: 1, 3
- Calvin cycle/Pentose phosphate pathway: 1, 1
- Hydrogen production: 1, 2
- Teichoic acid biosynthesis: 1, 1
- Citrate cycle (TCA cycle): 1, 1
- Fatty acid elongation: 1, 7
- Laminarine Metabolism: 1, 1
- Cofactor and Prosthetic Group Biosynthesis, Terpenoid backbone biosynthesis: 1, 1
- Inositol phosphate metabolism: 1, 1
- 1 2 Propanediol Catabolism: 1, 3
- Inositol Metabolism: 1, 2
- Cofactor biosynthesis: Folate biosynthesis: 1, 1
- Other: 1, 0
- NO3 transport: 1, 2
- Porphyrin and chlorophyll metabolism: 1, 1
- Aromatic Compounds Degradation, Phenylacetyl CoA Catabolom: 1, 1
- Pyruvate metabolism/TCA Reactions: 1, 1
- Glyoxylate Biosynthesis: 1, 0
- Aromatic Compounds Degradation, Homogentisate pathway: 1, 0
- Phosphonate and phosphate metabolism: 1, 2
- CoA Biosynthesis: 1, 1
- Amino acid metabolism: Proline and Arginine metabolism: 1, 0
- Translation: 1, 2
- Raffinose Metabolism: 1, 1
- siderophore biosynthesis: 1, 1
- superoxide radicals degradation: 1, 1
- FUM transport: 1, 1
- Sulfur Cysteine and methionine metabolism: 1, 1
- UREA CYCLE: 1, 1

Biomass reaction Biomass reaction: 0.000223 10-Formyltetrahydrofolate + 0.513689 L-Alanine + 0.000223 S-Adenosyl-L-methionine + 0.295792 L-Arginine + 0.241055 L-Asparagine + 0.241055 L-Aspartate + 54.1248 ATP + 0.005205 Calcium + 0.005205 Chloride + 0.000576 Coenzyme A + 0.0001 Co2+ + 0.133508 CTP + 0.000709 Copper + 0.09158 L-Cysteine + 0.026166 DATP + 0.027017 DCTP + 0.027017 DGTP + 0.026166 DTTP + 0.000223 Flavin adenine dinucleotide oxidized + 0.006715 Fe2+ + 0.007808 Iron (Fe3+) + 0.26316 L-Glutamine + 0.26316 L-Glutamate + 0.612638 Glycine + 0.215096 GTP + 48.6015 H2O + 0.094738 L-Histidine + 0.290529 L-Isoleucine + 0.195193 Potassium + 0.450531 L-Leucine + 0.343161 L-Lysine + 0.153686 L-Methionine + 0.008675 Magnesium + 0.000223 5,10-Methylenetetrahydrofolate + 0.000691 Manganese + 0.0001 Menaquinol 8 + 0.001831 Nicotinamide adenine dinucleotide + 0.000447 Nicotinamide adenine dinucleotide phosphate + 0.185265 L-Phenylalanine + 0.221055 L-Proline + 0.000223 Pyridoxal 5'-phosphate + 0.000223 Riboflavin C17H20N4O6 + 0.215792 L-Serine + 0.004338 Sulfate + 0.000223 5,6,7,8-Tetrahydrofolate + 0.000223 Thiamine diphosphate + 0.253687 L-Threonine + 0.056843 L-Tryptophan + 0.137896 L-Tyrosine + 0.1 Undecaprenyl-diphospho-N-acetylmuramoyl-(N-acetylglucosamine)-L-ala-D-glu-meso-2,6-diaminopimeloyl-D-ala-D-ala + 0.144104 UTP + 0.423162 L-Valine + 0.000341 Zinc => 53.95 ADP + 53.95 H+ + 53.9457 Phosphate + 0.773903 Diphosphate